Organism: Saccharomyces cerevisiae S288C
Source: YMDB

Proteins:
Probable 1-acyl-sn-glycerol-3-phosphate acyltransferase (SLC1, YDL052C, P33333); Glycerol-3-phosphate O-acyltransferase 1 (GPT1, YBL011W, P32784); Glycerol-3-phosphate O-acyltransferase 2 (GPT2, YKR067W, P36148); Lysophospholipid acyltransferase (ALE1, YOR175C, Q08548); CDP-diacylglycerol--glycerol-3-phosphate 3-phosphatidyltransferase (PGS1, YCL004W, P25578); Phosphatidate cytidylyltransferase (CDS1, YBR029C, P38221); Cardiolipin synthase (CRD1, YDL142C, Q07560); Lipase 5 (TGL5, YOR081C, Q12043); Lipase 4 (TGL4, YKR089C, P36165); Phosphatidylglycerophosphatase GEP4, mitochondrial (GEP4, YHR100C, P38812); Taz1p (N1NWI7); Cld1p (N1P9W4); Mitochondrial distribution and morphology protein 35 (MDM35, YKL053C-A, O60200); Mitochondrial distribution and morphology protein 10 (MDM10, YAL010C, P18409); Maintenance of mitochondrial morphology protein 1 (MMM1, YLL006W, P41800); Mitochondrial distribution and morphology protein 34 (MDM34, YGL219C, P53083); Phosphatidate cytidylyltransferase, mitochondrial (TAM41, YGR046W, P53230); Protein UPS1, mitochondrial (UPS1, YLR193C, Q05776); Lysophosphatidic acid:oleoyl-CoA acyltransferase 1 (LOA1, YPR139C, Q06508); Mitochondrial distribution and morphology protein 12 (MDM12, YOL009C, Q92328)

Metabolites:
Coenzyme A; Glycerol 3-phosphate; Pyrophosphate; LPA(16:0/0:0); Cytidine triphosphate; Palmityl-CoA; Dihydroxyacetone phosphate; Cytidine monophosphate; NADPH; NADP; hexadec-2-enoyl-CoA; palmitoyl-CoA; hydron; water; phosphate; PA(16:0/16:1(9Z)); CL(10:0/14:1(11Z)/16:0/22:1(11Z)); 1-MLCL(0:0/16:0/16:0/16:0); 2-MLCL(16:0/16:0/16:0/0:0); CDP-DG(10:0/14:1(11Z)); CDP-DG(16:0/16:0); PA(10:0/14:1(11Z)); PGP(16:0/16:0); PG(16:0/16:0); Glycerone phosphate

Reactions of these enzymes among the pathway's metabolites:
1. CDP-DG(16:0/16:0) + Glycerol 3-phosphate => PGP(16:0/16:0) + hydron + Cytidine monophosphate; enzyme: CDP-diacylglycerol--glycerol-3-phosphate 3-phosphatidyltransferase (PGS1)
2. PGP(16:0/16:0) + water => phosphate + PG(16:0/16:0); enzyme: Phosphatidylglycerophosphatase GEP4, mitochondrial (GEP4)
3. PG(16:0/16:0) + CDP-DG(16:0/16:0) => Cytidine monophosphate + Hydrogen Ion + CL(10:0/14:1(11Z)/16:0/22:1(11Z)); enzyme: Cardiolipin synthase (CRD1)
4. CL(10:0/14:1(11Z)/16:0/22:1(11Z)) => 1-MLCL(0:0/16:0/16:0/16:0); enzyme: Cld1p (N1P9W4)
5. PA(10:0/14:1(11Z)) + Hydrogen Ion + Cytidine triphosphate => Pyrophosphate + CDP-DG(10:0/14:1(11Z)); enzyme: Phosphatidate cytidylyltransferase (CDS1), Phosphatidate cytidylyltransferase, mitochondrial (TAM41)
6. CDP-DG(10:0/14:1(11Z)) + Glycerol 3-phosphate => PGP(16:0/16:0) + Hydrogen Ion + Cytidine monophosphate; enzyme: CDP-diacylglycerol--glycerol-3-phosphate 3-phosphatidyltransferase (PGS1)
7. 2-MLCL(16:0/16:0/16:0/0:0) => CL(10:0/14:1(11Z)/16:0/22:1(11Z)); enzyme: Taz1p (N1NWI7)

Pathway: Cardiolipin Biosynthesis CL(10:0/14:1(11Z)/16:0/22:1(11Z)) (PW004328)